Reactions with no subsystem in an organism or community that the file does not name (part 4 of 5)
Subsystem of model_updatedBiggDatabase (BioSystemsUM/bit-analysis), a genome-scale metabolic model of an organism or community that the file does not name. It holds 615 reactions and 311 genes.

352. gdpmann c→gdpddman c+h2o c (GMAND__cytop), EC 4.2.1.47
   gdpmann c GDP-D-mannose → gdpddman c GDP-4-dehydro-6-deoxy-D-mannose + h2o c H2O H2O  (cytosol)
   Genes: WP_004083513

353. cbp c+orn c⇌citr L c+h c+pi c (OCBT__cytop), EC 2.1.3.3
   orn c Ornithine + cbp c Carbamoyl phosphate ⇌ pi c Phosphate + h c H+ + citr L c L-Citrulline  (cytosol)
   Genes: WP_004087894

354. asp L c+atp c+citr L c→amp c+argsuc c+h c+ppi c (ARGSS__cytop), EC 6.3.4.5
   citr L c L-Citrulline + asp L c L-Aspartate + atp c ATP C10H12N5O13P3 → amp c AMP C10H12N5O7P + argsuc c N(omega)-(L-Arginino)succinate + h c H+ + ppi c Diphosphate  (cytosol)
   Genes: WP_011097576

355. argsuc c⇌arg L c+fum c (ARGSL__cytop), EC 4.3.2.1
   argsuc c N(omega)-(L-Arginino)succinate ⇌ arg L c L-Arginine + fum c Fumarate  (cytosol)
   Genes: WP_004087890

356. arg L c+atp c+trnaarg c→amp c+argtrna c+ppi c (ARGTRS__cytop), EC 6.1.1.19
   trnaarg c TRNA(Arg) + arg L c L-Arginine + atp c ATP C10H12N5O13P3 → amp c AMP C10H12N5O7P + argtrna c L-Arginyl-tRNA(Arg) + ppi c Diphosphate  (cytosol)
   Genes: WP_011097507

357. fum c+h2o c⇌mal L c (FUM__cytop), EC 4.2.1.2
   fum c Fumarate + h2o c H2O H2O ⇌ mal L c L-Malate  (cytosol)
   Genes: WP_011097773 or WP_011097863

358. mal L c+mqn7 c→oaa c+mql7 c (MDH3_1__cytop)
   mqn7_c_Menaquinone 7 C46H64O2 + mal L c L-Malate → oaa c Oxaloacetate + mql7_c_Menaquinol 7 C46H66O2  (cytosol)
   Genes: WP_004089665

359. glyc3p c+mqn7 c⇌dhap c+mql7 c (G3PD4__cytop)
   mqn7_c_Menaquinone 7 C46H64O2 + glyc3p c Glycerol 3-phosphate ⇌ mql7_c_Menaquinol 7 C46H66O2 + dhap c Dihydroxyacetone phosphate  (cytosol)
   Genes: WP_004088278

360. dhap c+iasp c→2.0h2o c+pi c+quln c (QULNS__cytop), EC 2.5.1.72
   iasp c Iminoaspartate + dhap c Dihydroxyacetone phosphate → pi c Phosphate + 2 h2o c H2O H2O + quln c Quinolinate  (cytosol)
   Genes: WP_011097823

361. accoa c+h2o c+oaa c→cit c+coa c+h c (CS__cytop), EC 2.3.3.3, 2.3.3.1, 2.3.3.16
   accoa c Acetyl-CoA + oaa c Oxaloacetate + h2o c H2O H2O → h c H+ + cit c Citrate + coa c Coenzyme A  (cytosol)
   Genes: WP_004087864

362. cit c⇌acon C c+h2o c (ACONTa__cytop), EC 4.2.1.3
   cit c Citrate ⇌ acon C c Cis-Aconitate + h2o c H2O H2O  (cytosol)
   Genes: WP_011097554 or WP_011097556

363. acon C c+h2o c⇌icit c (ACONTb__cytop), EC 4.2.1.3
   acon C c Cis-Aconitate + h2o c H2O H2O ⇌ icit c Isocitrate  (cytosol)
   Genes: WP_011097554 or WP_011097556

364. cit c⇌icit c (ACONT__cytop), EC 4.2.1.3
   cit c Citrate ⇌ icit c Isocitrate  (cytosol)
   Genes: WP_011097554

365. akg c+gln L c+2.0h c+fdxr 42 c→2.0glu L c+fdxo 42 c (GLUSz__cytop)
   akg c 2-Oxoglutarate + 2 h c H+ + fdxr 42 c Ferredoxin (reduced form 4:2) + gln L c L-Glutamine → fdxo 42 c Ferredoxin (oxidized form 4:2) + 2 glu L c L-Glutamate  (cytosol)
   Genes: WP_004087485

366. ddcaACP c+h c+malACP c→3omrsACP c+ACP c+co2 c (3OAS140__cytop), EC 2.3.1.86
   h c H+ + malACP c Malonyl-[acyl-carrier protein] + ddcaACP c Dodecanoyl-ACP (n-C12:0ACP) → co2 c CO2 CO2 + ACP c Acyl carrier protein + 3omrsACP c 3-Oxotetradecanoyl-[acyl-carrier protein]  (cytosol)
   Genes: WP_004572837 or WP_011097914 or WP_011098136

367. h c+malACP c+8mcACP c→ACP c+co2 c+10m3ouACP c (8MNAMC__cytop)
   h c H+ + malACP c Malonyl-[acyl-carrier protein] + 8mcACP c 8-methyl-nonanoyl-ACP → 10m3ouACP c 10-methyl-3-oxo-undecanoyl-ACP + co2 c CO2 CO2 + ACP c Acyl carrier protein  (cytosol)
   Genes: WP_011097914 and WP_011098136

368. co2 c+h2o c⇌h c+hco3 c (HCO3E__cytop), EC 4.2.1.1
   co2 c CO2 CO2 + h2o c H2O H2O ⇌ h c H+ + hco3 c Bicarbonate  (cytosol)
   Genes: WP_004088218

369. 5apru c+h c+nadph c→5aprbu c+nadp c (APRAUR__cytop), EC 1.1.1.193
   h c H+ + nadph c Nicotinamide adenine dinucleotide phosphate - reduced + 5apru c 5-Amino-6-(5'-phosphoribosylamino)uracil → nadp c Nicotinamide adenine dinucleotide phosphate + 5aprbu c 5-Amino-6-(5'-phosphoribitylamino)uracil  (cytosol)
   Genes: WP_004089675

370. 5aprbu c+h2o c→4r5au c+pi c (PMDPHT__cytop), EC 3.1.3.104
   5aprbu c 5-Amino-6-(5'-phosphoribitylamino)uracil + h2o c H2O H2O → pi c Phosphate + 4r5au c 4-(1-D-Ribitylamino)-5-aminouracil  (cytosol)
   Genes: WP_004089677 and WP_004086411

371. 4r5au c+db4p c→dmlz c+2.0h2o c+pi c (RBFSa__cytop), EC 2.5.1.78, 2.5.1.9
   db4p c 3,4-dihydroxy-2-butanone 4-phosphate + 4r5au c 4-(1-D-Ribitylamino)-5-aminouracil → pi c Phosphate + dmlz c 6,7-Dimethyl-8-(1-D-ribityl)lumazine + 2 h2o c H2O H2O  (cytosol)
   Genes: WP_004089677 and WP_004086411

372. 2.0dmlz c→4r5au c+ribflv c (RBFSb__cytop), EC 2.5.1.9
   2 dmlz c 6,7-Dimethyl-8-(1-D-ribityl)lumazine → ribflv c Riboflavin C17H20N4O6 + 4r5au c 4-(1-D-Ribitylamino)-5-aminouracil  (cytosol)
   Genes: WP_004089677 and WP_004086411

373. atp c+ribflv c→adp c+fmn c+h c (RBFK__cytop), EC 2.7.1.26
   ribflv c Riboflavin C17H20N4O6 + atp c ATP C10H12N5O13P3 → adp c ADP C10H12N5O10P2 + h c H+ + fmn c FMN C17H19N4O9P  (cytosol)
   Genes: WP_011098115

374. fmn c+h2o c→pi c+ribflv c (ACP1_FMN__cytop), EC 3.1.3.2, 3.1.3.102
   fmn c FMN C17H19N4O9P + h2o c H2O H2O → pi c Phosphate + ribflv c Riboflavin C17H20N4O6  (cytosol)
   Genes: WP_004084374

375. 25drapp c+h c+h2o c→5apru c+nh4 c (DHPPDA2__cytop), EC 3.5.4.26
   h c H+ + 25drapp c 2,5-Diamino-6-(ribosylamino)-4-(3H)-pyrimidinone 5'-phosphate + h2o c H2O H2O → 5apru c 5-Amino-6-(5'-phosphoribosylamino)uracil + nh4 c Ammonium  (cytosol)
   Genes: WP_004089675

376. atp c+nh4 c+utp c→adp c+ctp c+2.0h c+pi c (CTPS1__cytop), EC 6.3.4.2
   utp c UTP C9H11N2O15P3 + atp c ATP C10H12N5O13P3 + nh4 c Ammonium → pi c Phosphate + adp c ADP C10H12N5O10P2 + 2 h c H+ + ctp c CTP C9H12N3O14P3  (cytosol)
   Genes: WP_004090560

377. 4ppan c+ctp c+cys L c→4ppcys c+cmp c+h c+ppi c (PPNCL2__cytop), EC 6.3.2.5
   4ppan c D-4'-Phosphopantothenate + ctp c CTP C9H12N3O14P3 + cys L c L-Cysteine → h c H+ + cmp c CMP C9H12N3O8P + ppi c Diphosphate + 4ppcys c N-((R)-4-Phosphopantothenoyl)-L-cysteine  (cytosol)
   Genes: WP_011097509

378. h c+h2o c+25dhpp c→5apru c+nh4 c (DHPPDA__cytop)
   h c H+ + 25dhpp c 2 5 Diamino 6 hydroxy 4 5 phosphoribosylamino pyrimidine C9H14N5O8P + h2o c H2O H2O → 5apru c 5-Amino-6-(5'-phosphoribosylamino)uracil + nh4 c Ammonium  (cytosol)
   Genes: WP_004089675

379. chor c+nh4 c→anth c+h c+h2o c+pyr c (ANS2__cytop), EC 4.1.3.27
   chor c Chorismate + nh4 c Ammonium → anth c Anthranilate + h c H+ + pyr c Pyruvate + h2o c H2O H2O  (cytosol)
   Genes: WP_004572884 and WP_004572977 and WP_011098135

380. h c+malACP c+6mhACP c→ACP c+co2 c+8m3oxACP c (6MHACPA__cytop)
   6mhACP c 6-methyl-heptanoyl-ACP + h c H+ + malACP c Malonyl-[acyl-carrier protein] → co2 c CO2 CO2 + ACP c Acyl carrier protein + 8m3oxACP c 8-methyl-3-oxo-nonanoyl-ACP  (cytosol)
   Genes: WP_011097914 and WP_011098136

381. akg c+gln L c+h c+nadph c→2.0glu L c+nadp c (GLUSy__cytop), EC 1.4.1.13
   akg c 2-Oxoglutarate + h c H+ + nadph c Nicotinamide adenine dinucleotide phosphate - reduced + gln L c L-Glutamine → 2 glu L c L-Glutamate + nadp c Nicotinamide adenine dinucleotide phosphate  (cytosol)
   Genes: WP_004087485 and WP_011098354

382. 1pyr5c c+2.0h c+nadh c→nad c+pro L c (P5CRx__cytop), EC 1.5.1.2, 1.5.99.8
   2 h c H+ + nadh c Nicotinamide adenine dinucleotide - reduced + 1pyr5c c 1-Pyrroline-5-carboxylate → pro L c L-Proline + nad c Nicotinamide adenine dinucleotide  (cytosol)
   Genes: WP_004087478

383. dhor S c+nad c⇌h c+nadh c+orot c (DHORD6__cytop)
   nad c Nicotinamide adenine dinucleotide + dhor S c (S)-Dihydroorotate → h c H+ + nadh c Nicotinamide adenine dinucleotide - reduced + orot c Orotate C5H3N2O4  (cytosol)
   Genes: WP_004090333 Closed in the default model.

384. h c+hexACP c+malACP c→3ooctACP c+ACP c+co2 c (3OAS80__cytop), EC 2.3.1.86
   h c H+ + malACP c Malonyl-[acyl-carrier protein] + hexACP c Hexanoyl-ACP (n-C6:0ACP) → co2 c CO2 CO2 + ACP c Acyl carrier protein + 3ooctACP c 3-Oxooctanoyl-[acyl-carrier protein]  (cytosol)
   Genes: WP_004572837 or WP_011097914 or WP_011098136

385. nadh c+2.0no c+2.0o2 c→h c+nad c+2.0no3 c (NODOx__cytop), EC 1.14.12.17
   nadh c Nicotinamide adenine dinucleotide - reduced + 2 no c Nitric oxide + 2 o2 c O2 O2 → h c H+ + nad c Nicotinamide adenine dinucleotide + 2 no3 c Nitrate  (cytosol)
   Genes: WP_004087135

386. mlthf c+nad c→methf c+nadh c (MTHFD2i__cytop), EC 1.5.1.15
   mlthf c 5,10-Methylenetetrahydrofolate + nad c Nicotinamide adenine dinucleotide → nadh c Nicotinamide adenine dinucleotide - reduced + methf c 5,10-Methenyltetrahydrofolate  (cytosol)
   Genes: WP_004088423

387. 3c2hmp c+nad c→3c4mop c+h c+nadh c (IPMD__cytop), EC 1.1.1.85
   3c2hmp c 3-Carboxy-2-hydroxy-4-methylpentanoate + nad c Nicotinamide adenine dinucleotide → h c H+ + nadh c Nicotinamide adenine dinucleotide - reduced + 3c4mop c 3-Carboxy-4-methyl-2-oxopentanoate  (cytosol)
   Genes: WP_004087529 or WP_011098088

388. histd c+nad c→h c+nadh c+htdol L c (LHISO__cytop)
   histd c L-Histidinol + nad c Nicotinamide adenine dinucleotide → h c H+ + nadh c Nicotinamide adenine dinucleotide - reduced + htdol L c L-Histidinal  (cytosol)
   Genes: WP_011098024

389. h2o c+imp c+nad c→h c+nadh c+xmp c (IMPD__cytop), EC 1.1.1.205
   imp c IMP C10H11N4O8P + nad c Nicotinamide adenine dinucleotide + h2o c H2O H2O → h c H+ + nadh c Nicotinamide adenine dinucleotide - reduced + xmp c Xanthosine 5'-phosphate  (cytosol)
   Genes: WP_004088422

390. atp c+gln L c+h2o c+xmp c→amp c+glu L c+gmp c+2.0h c+ppi c (GMPS2__cytop), EC 6.3.5.2
   atp c ATP C10H12N5O13P3 + h2o c H2O H2O + xmp c Xanthosine 5'-phosphate + gln L c L-Glutamine → amp c AMP C10H12N5O7P + 2 h c H+ + gmp c GMP C10H12N5O8P + glu L c L-Glutamate + ppi c Diphosphate  (cytosol)
   Genes: WP_004088421

391. atp c+gmp c⇌adp c+gdp c (GK1__cytop), EC 2.7.4.8
   gmp c GMP C10H12N5O8P + atp c ATP C10H12N5O13P3 ⇌ adp c ADP C10H12N5O10P2 + gdp c GDP C10H12N5O11P2  (cytosol)
   Genes: WP_004089000

392. asp L c+nad c→2.0h c+iasp c+nadh c (ASPO2__cytop), EC 1.4.1.21
   nad c Nicotinamide adenine dinucleotide + asp L c L-Aspartate → 2 h c H+ + nadh c Nicotinamide adenine dinucleotide - reduced + iasp c Iminoaspartate  (cytosol)
   Genes: WP_004089284 or WP_004572875

393. 3c2hmp c+nad c→h c+nadh c+2ip3os c (IPMD_1__cytop)
   3c2hmp c 3-Carboxy-2-hydroxy-4-methylpentanoate + nad c Nicotinamide adenine dinucleotide → h c H+ + nadh c Nicotinamide adenine dinucleotide - reduced + 2ip3os c (2S)-2-isopropyl-3-oxosuccinate  (cytosol)
   Genes: WP_004087529 or WP_011098088

394. nad c+udpglcur c→co2 c+nadh c+udpLa4o c (UDPGDC__cytop), EC 1.1.1.305
   nad c Nicotinamide adenine dinucleotide + udpglcur c UDP-D-glucuronate → nadh c Nicotinamide adenine dinucleotide - reduced + co2 c CO2 CO2 + udpLa4o c UDP-4-keto-pyranose  (cytosol)
   Genes: WP_004088689

395. h2o c+histd c+2.0nad c→3.0h c+his L c+2.0nadh c (HISTD__cytop), EC 1.1.1.23
   histd c L-Histidinol + 2 nad c Nicotinamide adenine dinucleotide + h2o c H2O H2O → 3 h c H+ + 2 nadh c Nicotinamide adenine dinucleotide - reduced + his L c L-Histidine  (cytosol)
   Genes: WP_011098024

396. atp c+his L c+trnahis c→amp c+histrna c+ppi c (HISTRS__cytop), EC 6.1.1.21
   his L c L-Histidine + trnahis c TRNA(His) + atp c ATP C10H12N5O13P3 → amp c AMP C10H12N5O7P + ppi c Diphosphate + histrna c L-Histidyl-tRNA(His)  (cytosol)
   Genes: WP_011098026

397. nad c+tih3cit c→co2 c+nadh c+2ood c (TIH3CD__cytop)
   tih3cit c (-)threo-iso(homo)3citrate + nad c Nicotinamide adenine dinucleotide → nadh c Nicotinamide adenine dinucleotide - reduced + co2 c CO2 CO2 + 2ood c 2-oxooctanedioic acid  (cytosol)
   Genes: WP_004087529 or WP_011098088

398. nad c+tih2cit c→co2 c+nadh c+ohepa c (TIH2CD__cytop)
   tih2cit c (-)threo-iso(homo)2citrate + nad c Nicotinamide adenine dinucleotide → nadh c Nicotinamide adenine dinucleotide - reduced + co2 c CO2 CO2 + ohepa c 2-oxoheptanedioic acid  (cytosol)
   Genes: WP_004087529 or WP_011098088

399. nad c+dhlplarg c→h c+nadh c+lplarg c (LPD5__cytop)
   nad c Nicotinamide adenine dinucleotide + dhlplarg c Dihydrolipoyl carrier protein LarG → h c H+ + nadh c Nicotinamide adenine dinucleotide - reduced + lplarg c Lipoyl carrier protein LarG  (cytosol)
   Genes: WP_004087179 and WP_004087874

400. h2o c+2.0nad c+udpg c→3.0h c+2.0nadh c+udpglcur c (UDPGD__cytop), EC 1.1.1.22
   2 nad c Nicotinamide adenine dinucleotide + udpg c UDPglucose + h2o c H2O H2O → 3 h c H+ + 2 nadh c Nicotinamide adenine dinucleotide - reduced + udpglcur c UDP-D-glucuronate  (cytosol)
   Genes: WP_004087335

401. nad c+ihcit T c→co2 c+nadh c+ohexa c (TIHCD__cytop)
   ihcit T c Threo-isohomocitrate + nad c Nicotinamide adenine dinucleotide → nadh c Nicotinamide adenine dinucleotide - reduced + co2 c CO2 CO2 + ohexa c 2-oxohexanedioic acid  (cytosol)
   Genes: WP_004087529 or WP_011098088

402. dxyl5p c+nad c+phthr c→co2 c+h c+2.0h2o c+nadh c+pdx5p c+pi c (PDX5PS__cytop)
   phthr c O-Phospho-4-hydroxy-L-threonine + nad c Nicotinamide adenine dinucleotide + dxyl5p c 1-deoxy-D-xylulose 5-phosphate → pi c Phosphate + h c H+ + nadh c Nicotinamide adenine dinucleotide - reduced + co2 c CO2 CO2 + pdx5p c Pyridoxine 5'-phosphate + 2 h2o c H2O H2O  (cytosol)
   Genes: WP_004087143 and WP_004084423

403. accoa c+h2o c+pyr c→coa c+h c+citm c (CITMS__cytop)
   accoa c Acetyl-CoA + pyr c Pyruvate + h2o c H2O H2O → h c H+ + citm c Citramalate + coa c Coenzyme A  (cytosol)
   Genes: WP_011097913

404. aspsa c+pyr c→23dhdp c+h c+2.0h2o c (DHDPS__cytop)
   aspsa c L-Aspartate 4-semialdehyde + pyr c Pyruvate → 23dhdp c 2,3-Dihydrodipicolinate + h c H+ + 2 h2o c H2O H2O  (cytosol)
   Genes: WP_004089694

405. h2o c+pyr c+mqn7 c→ac c+co2 c+mql7 c (POX3__cytop)
   mqn7_c_Menaquinone 7 C46H64O2 + pyr c Pyruvate + h2o c H2O H2O → ac c Acetate + co2 c CO2 CO2 + mql7_c_Menaquinol 7 C46H66O2  (cytosol)
   Genes: WP_004572809

406. ctp c+h2o c→cdp c+h c+pi c (NTP5__cytop), EC 3.6.1.15, 3.6.1.5
   ctp c CTP C9H12N3O14P3 + h2o c H2O H2O → pi c Phosphate + h c H+ + cdp c CDP C9H12N3O11P2  (cytosol)
   Genes: WP_011097758

407. ctp c+h2o c→cmp c+h c+ppi c (NTPP4__cytop), EC 3.6.1.8, 3.6.1.9, 3.6.1.65
   ctp c CTP C9H12N3O14P3 + h2o c H2O H2O → h c H+ + cmp c CMP C9H12N3O8P + ppi c Diphosphate  (cytosol)
   Genes: WP_011097520

408. 4ppan c+ctp c+cys L c→4ppcys c+cdp c+h c+pi c (PPNCL__cytop), EC 6.3.2.5
   4ppan c D-4'-Phosphopantothenate + ctp c CTP C9H12N3O14P3 + cys L c L-Cysteine → pi c Phosphate + h c H+ + cdp c CDP C9H12N3O11P2 + 4ppcys c N-((R)-4-Phosphopantothenoyl)-L-cysteine  (cytosol)
   Genes: WP_011097509

409. air c+atp c+hco3 c→5caiz c+adp c+h c+pi c (AIRC2__cytop), EC 6.3.4.18
   air c 5-amino-1-(5-phospho-D-ribosyl)imidazole + atp c ATP C10H12N5O13P3 + hco3 c Bicarbonate → pi c Phosphate + adp c ADP C10H12N5O10P2 + h c H+ + 5caiz c 5-phosphoribosyl-5-carboxyaminoimidazole  (cytosol)
   Genes: WP_004087416

410. 2.0atp c+gln L c+h2o c+hco3 c→2.0adp c+cbp c+glu L c+2.0h c+pi c (CBPS__cytop), EC 6.3.5.5
   2 atp c ATP C10H12N5O13P3 + h2o c H2O H2O + hco3 c Bicarbonate + gln L c L-Glutamine → pi c Phosphate + 2 adp c ADP C10H12N5O10P2 + 2 h c H+ + glu L c L-Glutamate + cbp c Carbamoyl phosphate  (cytosol)
   Genes: WP_004085673 and WP_004089995

411. asp L c+cbp c→cbasp c+h c+pi c (ASPCT__cytop), EC 2.1.3.2
   asp L c L-Aspartate + cbp c Carbamoyl phosphate → pi c Phosphate + h c H+ + cbasp c N-Carbamoyl-L-aspartate  (cytosol)
   Genes: WP_038231721

412. oaa c+Largn c⇌asp L c+pphn c (LASP2OA__cytop)
   Largn c L-Arogenate + oaa c Oxaloacetate ⇌ pphn c Prephenate + asp L c L-Aspartate  (cytosol)
   Genes: WP_004083408

413. asp L c→fum c+nh4 c (ASPT__cytop), EC 4.3.1.1
   asp L c L-Aspartate → fum c Fumarate + nh4 c Ammonium  (cytosol)
   Genes: WP_011097773

414. asp L c+atp c+trnaasp c→amp c+asptrna c+ppi c (ASPTRS__cytop), EC 6.1.1.12, 6.1.1.23
   trnaasp c TRNA(Asp) + asp L c L-Aspartate + atp c ATP C10H12N5O13P3 → amp c AMP C10H12N5O7P + asptrna c L-Aspartyl-tRNA(Asp) + ppi c Diphosphate  (cytosol)
   Genes: WP_004089732 or WP_004090013 or WP_004090342

415. asp L c+atp c+trnaasn c→amp c+ppi c+asptrnaasn c (ASPTRS2__cytop)
   trnaasn c TRNA Asn C10H17O10PR2 + asp L c L-Aspartate + atp c ATP C10H12N5O13P3 → amp c AMP C10H12N5O7P + asptrnaasn c L-Aspartyl-tRNA(Asn) + ppi c Diphosphate  (cytosol)
   Genes: WP_004089732

416. asp L c+gtp c+imp c→dcamp c+gdp c+2.0h c+pi c (ADSS__cytop), EC 6.3.4.4
   imp c IMP C10H11N4O8P + asp L c L-Aspartate + gtp c GTP C10H12N5O14P3 → pi c Phosphate + gdp c GDP C10H12N5O11P2 + 2 h c H+ + dcamp c N6-(1,2-Dicarboxyethyl)-AMP  (cytosol)
   Genes: WP_004089785

417. lipidX c+u23ga c→h c+lipidAds c+udp c (LPADSS__cytop), EC 2.4.1.182
   u23ga c UDP-2,3-bis(3-hydroxytetradecanoyl)glucosamine + lipidX c 2,3-Bis(3-hydroxytetradecanoyl)-beta-D-glucosaminyl 1-phosphate → lipidAds c Lipid A Disaccharide + h c H+ + udp c UDP C9H11N2O12P2  (cytosol)
   Genes: WP_004089337

418. atp c+lipidAds c→adp c+h c+lipidA c (TDSK__cytop), EC 2.7.1.130
   lipidAds c Lipid A Disaccharide + atp c ATP C10H12N5O13P3 → adp c ADP C10H12N5O10P2 + h c H+ + lipidA c 2,3,2'3'-Tetrakis(beta-hydroxymyristoyl)-D-glucosaminyl-1,6-beta-D-glucosamine 1,4'-bisphosphate  (cytosol)
   Genes: WP_004089261

419. atp c+udp c⇌adp c+utp c (NDPK2__cytop), EC 2.7.4.6
   udp c UDP C9H11N2O12P2 + atp c ATP C10H12N5O13P3 ⇌ utp c UTP C9H11N2O15P3 + adp c ADP C10H12N5O10P2  (cytosol)
   Genes: WP_004083578

420. h2o c+utp c→h c+pi c+udp c (NTP7__cytop), EC 3.6.1.15, 3.6.1.5, 3.1.3.2, 3.6.1.39
   utp c UTP C9H11N2O15P3 + h2o c H2O H2O → pi c Phosphate + h c H+ + udp c UDP C9H11N2O12P2  (cytosol)
   Genes: WP_011097758

421. h2o c+utp c→h c+ppi c+ump c (NTPP8__cytop), EC 3.6.1.8, 3.6.1.9
   utp c UTP C9H11N2O15P3 + h2o c H2O H2O → h c H+ + ppi c Diphosphate + ump c UMP C9H11N2O9P  (cytosol)
   Genes: WP_011097520

422. atp c+gln L c+h2o c+utp c→adp c+ctp c+glu L c+2.0h c+pi c (CTPS2__cytop), EC 6.3.4.2
   utp c UTP C9H11N2O15P3 + atp c ATP C10H12N5O13P3 + h2o c H2O H2O + gln L c L-Glutamine → pi c Phosphate + adp c ADP C10H12N5O10P2 + 2 h c H+ + glu L c L-Glutamate + ctp c CTP C9H12N3O14P3  (cytosol)
   Genes: WP_004090560

423. atp c+glu D c+uama c→adp c+h c+pi c+uamag c (UAMAGS__cytop), EC 6.3.2.9
   uama c UDP-N-acetylmuramoyl-L-alanine + glu D c D-Glutamate + atp c ATP C10H12N5O13P3 → pi c Phosphate + adp c ADP C10H12N5O10P2 + h c H+ + uamag c UDP-N-acetylmuramoyl-L-alanyl-D-glutamate  (cytosol)
   Genes: WP_004090031

424. 26dap M c+atp c+uamag c→adp c+h c+pi c+ugmd c (UAAGDS__cytop), EC 6.3.2.13
   26dap M c Meso-2,6-Diaminoheptanedioate + atp c ATP C10H12N5O13P3 + uamag c UDP-N-acetylmuramoyl-L-alanyl-D-glutamate → pi c Phosphate + adp c ADP C10H12N5O10P2 + h c H+ + ugmd c UDP-N-acetylmuramoyl-L-alanyl-D-gamma-glutamyl-meso-2,6-diaminopimelate  (cytosol)
   Genes: WP_011098288

425. atp c+lys L c+uamag c→adp c+h c+pi c+uamagl c (UAMAGLL__cytop)
   lys L c L-Lysine + atp c ATP C10H12N5O13P3 + uamag c UDP-N-acetylmuramoyl-L-alanyl-D-glutamate → pi c Phosphate + adp c ADP C10H12N5O10P2 + h c H+ + uamagl c UDP-N-acetyl-alpha-D-muramoyl-L-alanyl-gamma-D-glutamyl-L-lysine  (cytosol)
   Genes: WP_011098288

426. alaala c+atp c+uamagl c→adp c+h c+pi c+uamaglaa c (UAATAAL__cytop)
   uamagl c UDP-N-acetyl-alpha-D-muramoyl-L-alanyl-gamma-D-glutamyl-L-lysine + alaala c D-Alanyl-D-alanine + atp c ATP C10H12N5O13P3 → pi c Phosphate + adp c ADP C10H12N5O10P2 + h c H+ + uamaglaa c UDP-N-acetyl-alpha-D-muramoyl-L-alanyl-gamma-D-glutamyl-L-lysyl-D-alanyl-D-alanine  (cytosol)
   Genes: WP_004090484

427. atp c+cys L c+trnacys c→amp c+cystrna c+ppi c (CYSTRS__cytop), EC 6.1.1.15, 6.1.1.16
   trnacys c TRNA(Cys) + atp c ATP C10H12N5O13P3 + cys L c L-Cysteine → amp c AMP C10H12N5O7P + cystrna c L-Cysteinyl-tRNA(Cys) + ppi c Diphosphate  (cytosol)
   Genes: WP_004087897

428. cys L c+h2o c→h2s c+nh4 c+pyr c (CYSDS__cytop), EC 4.4.1.8, 4.4.1.1, 4.4.1.28
   cys L c L-Cysteine + h2o c H2O H2O → pyr c Pyruvate + h2s c Hydrogen sulfide + nh4 c Ammonium  (cytosol)
   Genes: WP_004088196

429. acser c+h2s c→ac c+cys L c+h c (CYSS__cytop), EC 2.5.1.65, 2.5.1.47
   acser c O-Acetyl-L-serine + h2s c Hydrogen sulfide → ac c Acetate + h c H+ + cys L c L-Cysteine  (cytosol)
   Genes: WP_004088146

430. e4p c+h2o c+pep c→2dda7p c+pi c (DDPA__cytop), EC 2.5.1.54
   pep c Phosphoenolpyruvate + h2o c H2O H2O + e4p c D-Erythrose 4-phosphate → pi c Phosphate + 2dda7p c 2-Dehydro-3-deoxy-D-arabino-heptonate 7-phosphate  (cytosol)
   Genes: WP_004087849

431. 2dda7p c→3dhq c+pi c (DHQS__cytop), EC 4.2.3.4
   2dda7p c 2-Dehydro-3-deoxy-D-arabino-heptonate 7-phosphate → pi c Phosphate + 3dhq c 3-Dehydroquinate  (cytosol)
   Genes: WP_011097704

432. 3dhq c→3dhsk c+h2o c (DHQTi__cytop), EC 4.2.1.10
   3dhq c 3-Dehydroquinate → 3dhsk c 3-Dehydroshikimate + h2o c H2O H2O  (cytosol)
   Genes: WP_004087115

433. co2 c+h2o c+pep c→h c+oaa c+pi c (PPC__cytop), EC 4.1.1.31
   co2 c CO2 CO2 + pep c Phosphoenolpyruvate + h2o c H2O H2O → pi c Phosphate + h c H+ + oaa c Oxaloacetate  (cytosol)
   Genes: WP_004085289

434. 2pg c⇌h2o c+pep c (ENO__cytop), EC 4.2.1.11
   2pg c D-Glycerate 2-phosphate ⇌ pep c Phosphoenolpyruvate + h2o c H2O H2O  (cytosol)
   Genes: WP_004090561

435. pep c+uacgam c→pi c+uaccg c (UAGCVT__cytop), EC 2.5.1.7
   uacgam c UDP-N-acetyl-D-glucosamine + pep c Phosphoenolpyruvate → pi c Phosphate + uaccg c UDP-N-acetyl-3-O-(1-carboxyvinyl)-D-glucosamine  (cytosol)
   Genes: WP_004089202

436. ara5p c+h2o c+pep c→kdo8p c+pi c (KDOPS__cytop), EC 2.5.1.55
   ara5p c D-Arabinose 5-phosphate + pep c Phosphoenolpyruvate + h2o c H2O H2O → pi c Phosphate + kdo8p c 3-Deoxy-D-manno-octulosonate 8-phosphate  (cytosol)
   Genes: WP_004084011

437. h2o c+kdo8p c→kdo c+pi c (KDOPP__cytop), EC 3.1.3.45
   kdo8p c 3-Deoxy-D-manno-octulosonate 8-phosphate + h2o c H2O H2O → pi c Phosphate + kdo c 3-Deoxy-D-manno-2-octulosonate  (cytosol)
   Genes: WP_004089213

438. 4abut c+akg c→glu L c+sucsal c (ABTA__cytop), EC 2.6.1.19
   4abut c 4-Aminobutanoate + akg c 2-Oxoglutarate → sucsal c Succinic semialdehyde + glu L c L-Glutamate  (cytosol)
   Genes: WP_004089174 or WP_012382421

439. h2o c+hisp c→histd c+pi c (HISTP__cytop), EC 3.1.3.15
   hisp c L-Histidinol phosphate + h2o c H2O H2O → pi c Phosphate + histd c L-Histidinol  (cytosol)
   Genes: WP_004088505

440. chor c+gln L c→4adcho c+glu L c (ADCS__cytop), EC 2.6.1.85
   chor c Chorismate + gln L c L-Glutamine → 4adcho c 4-amino-4-deoxychorismate + glu L c L-Glutamate  (cytosol)
   Genes: WP_004572884 or WP_004572977

441. thr L c→acald c+gly c (THRA__cytop), EC 4.1.2.5, 4.1.2.48
   thr L c L-Threonine → acald c Acetaldehyde + gly c Glycine  (cytosol)
   Genes: WP_012382734

442. atp c+gly c+trnagly c→amp c+glytrna c+ppi c (GLYTRS__cytop), EC 6.1.1.14
   gly c Glycine + trnagly c TRNA(Gly) + atp c ATP C10H12N5O13P3 → amp c AMP C10H12N5O7P + ppi c Diphosphate + glytrna c Glycyl-tRNA(Gly)  (cytosol)
   Genes: WP_004085463 and WP_004572844

443. ser L c+thf c⇌gly c+h2o c+mlthf c (GHMT2r__cytop), EC 2.1.2.1
   thf c 5,6,7,8-Tetrahydrofolate + ser L c L-Serine ⇌ gly c Glycine + mlthf c 5,10-Methylenetetrahydrofolate + h2o c H2O H2O  (cytosol)
   Genes: WP_012382734

444. dump c+mlthf c→dhf c+dtmp c (TMDS__cytop), EC 2.1.1.45
   mlthf c 5,10-Methylenetetrahydrofolate + dump c DUMP C9H11N2O8P → dtmp c DTMP C10H13N2O8P + dhf c 7,8-Dihydrofolate  (cytosol)
   Genes: WP_011098074

445. atp c+dtmp c⇌adp c+dtdp c (DTMPK__cytop), EC 2.7.4.9, 2.7.4.12, 2.7.4.13
   dtmp c DTMP C10H13N2O8P + atp c ATP C10H12N5O13P3 ⇌ adp c ADP C10H12N5O10P2 + dtdp c DTDP C10H13N2O11P2  (cytosol)
   Genes: WP_004088726

446. atp c+dtdp c⇌adp c+dttp c (NDPK4__cytop), EC 2.7.4.6
   dtdp c DTDP C10H13N2O11P2 + atp c ATP C10H12N5O13P3 ⇌ adp c ADP C10H12N5O10P2 + dttp c DTTP C10H13N2O14P3  (cytosol)
   Genes: WP_004083578

447. dttp c+h2o c→dtdp c+h c+pi c (NTP9__cytop), EC 3.6.1.5, 3.6.1.39
   dttp c DTTP C10H13N2O14P3 + h2o c H2O H2O → pi c Phosphate + h c H+ + dtdp c DTDP C10H13N2O11P2  (cytosol)
   Genes: WP_011097758

448. dttp c+h2o c→dtmp c+h c+ppi c (NTPP7__cytop), EC 3.6.1.9, 3.6.1.19
   dttp c DTTP C10H13N2O14P3 + h2o c H2O H2O → h c H+ + dtmp c DTMP C10H13N2O8P + ppi c Diphosphate  (cytosol)
   Genes: WP_011097520

449. 3mob c+h2o c+mlthf c→2dhp c+thf c (MOHMT__cytop), EC 2.1.2.11
   3mob c 3-Methyl-2-oxobutanoate + mlthf c 5,10-Methylenetetrahydrofolate + h2o c H2O H2O → thf c 5,6,7,8-Tetrahydrofolate + 2dhp c 2-Dehydropantoate  (cytosol)
   Genes: WP_004572960

450. thf c+gcvHalip c→mlthf c+nh4 c+gcvHdhlip c (GCCb_1__cytop)
   gcvHalip c S-Aminomethyldihydrolipoylprotein (gcvH) + thf c 5,6,7,8-Tetrahydrofolate → mlthf c 5,10-Methylenetetrahydrofolate + gcvHdhlip c Dihydrolipolprotein (gcvH) + nh4 c Ammonium  (cytosol)
   Genes: WP_004087179 and WP_004087174

451. thf c+alpro c→mlthf c+nh4 c+dhlpro c (GCCb__cytop), EC 2.1.2.10
   alpro c S Aminomethyldihydrolipoylprotein CH6NS2X + thf c 5,6,7,8-Tetrahydrofolate → dhlpro c Dihydrolipolprotein H2S2X + mlthf c 5,10-Methylenetetrahydrofolate + nh4 c Ammonium  (cytosol)
   Genes: WP_004087174

452. 10fthf c+aicar c⇌fprica c+thf c (AICART__cytop), EC 2.1.2.3
   aicar c 5-Amino-1-(5-Phospho-D-ribosyl)imidazole-4-carboxamide + 10fthf c 10-Formyltetrahydrofolate ⇌ thf c 5,6,7,8-Tetrahydrofolate + fprica c 5-Formamido-1-(5-phospho-D-ribosyl)imidazole-4-carboxamide  (cytosol)
   Genes: WP_004089506

453. h2o c+imp c⇌fprica c (IMPC__cytop), EC 3.5.4.10, 2.1.2.3
   imp c IMP C10H11N4O8P + h2o c H2O H2O ⇌ fprica c 5-Formamido-1-(5-phospho-D-ribosyl)imidazole-4-carboxamide  (cytosol)
   Genes: WP_004089506

454. thr L c→2obut c+nh4 c (THRD_L__cytop), EC 4.3.1.19
   thr L c L-Threonine → 2obut c 2-Oxobutanoate + nh4 c Ammonium  (cytosol)
   Genes: WP_004572807

455. atp c+thr L c+trnathr c→amp c+ppi c+thrtrna c (THRTRS__cytop), EC 6.1.1.3
   thr L c L-Threonine + atp c ATP C10H12N5O13P3 + trnathr c TRNA(Thr) → amp c AMP C10H12N5O7P + ppi c Diphosphate + thrtrna c L-Threonyl-tRNA(Thr)  (cytosol)
   Genes: WP_004090399

456. gln L c+h2o c+prpp c→glu L c+ppi c+pram c (GLUPRT__cytop), EC 2.4.2.14
   prpp c 5-Phospho-alpha-D-ribose 1-diphosphate + h2o c H2O H2O + gln L c L-Glutamine → glu L c L-Glutamate + ppi c Diphosphate + pram c 5-Phospho-beta-D-ribosylamine  (cytosol)
   Genes: WP_004085453

457. atp c+gln L c+trnagln c→amp c+glntrna c+ppi c (GLNTRS__cytop), EC 6.1.1.18
   trnagln c TRNA(Gln) + atp c ATP C10H12N5O13P3 + gln L c L-Glutamine → amp c AMP C10H12N5O7P + ppi c Diphosphate + glntrna c L-Glutaminyl-tRNA(Gln)  (cytosol)
   Genes: WP_011097706

458. gln L c+prlp c→aicar c+eig3p c+glu L c+h c (IG3PS__cytop)
   prlp c 5-[(5-phospho-1-deoxyribulos-1-ylamino)methylideneamino]-1-(5-phosphoribosyl)imidazole-4-carboxamide + gln L c L-Glutamine → aicar c 5-Amino-1-(5-Phospho-D-ribosyl)imidazole-4-carboxamide + h c H+ + glu L c L-Glutamate + eig3p c D-erythro-1-(Imidazol-4-yl)glycerol 3-phosphate  (cytosol)
   Genes: WP_004088319 and WP_004088317

459. acser c+hcys L c→ac c+cyst L c+h c (CYSGL__cytop)
   hcys L c L-Homocysteine + acser c O-Acetyl-L-serine → ac c Acetate + h c H+ + cyst L c L-Cystathionine  (cytosol)
   Genes: WP_004088196 and WP_004088146

460. cyst L c+h2o c→hcys L c+nh4 c+pyr c (CYSTL__cytop), EC 4.4.1.8
   cyst L c L-Cystathionine + h2o c H2O H2O → hcys L c L-Homocysteine + pyr c Pyruvate + nh4 c Ammonium  (cytosol)
   Genes: WP_004088196

461. hcys L c+mhpglu c→met L c+hpglu c (MHPGLUT__cytop), EC 2.1.1.14
   hcys L c L-Homocysteine + mhpglu_c_5 Methyltetrahydropteroyltri L glutamate C25H36N8O12 → hpglu_c_Tetrahydropteroyltri L glutamate C24H34N8O12 + met L c L-Methionine  (cytosol)
   Genes: WP_004088273

462. atp c+h2o c+met L c→amet c+pi c+ppi c (METAT__cytop), EC 2.5.1.6
   met L c L-Methionine + atp c ATP C10H12N5O13P3 + h2o c H2O H2O → pi c Phosphate + ppi c Diphosphate + amet c S-Adenosyl-L-methionine  (cytosol)
   Genes: WP_004089874

463. amet c+7am7dgtrna c→h c+met L c+ad c+epquetrna c (TRNARI__cytop)
   7am7dgtrna c 7-aminomethyl-7-deazaguanosine34 in tRNA + amet c S-Adenosyl-L-methionine → h c H+ + ad c Acetamide + met L c L-Methionine + epquetrna c Epoxyqueuosine34 in tRNA  (cytosol)
   Genes: WP_041572337

464. h2o c+ad c→ac c+nh4 c (AMID4__cytop), EC 3.5.1.4
   ad c Acetamide + h2o c H2O H2O → ac c Acetate + nh4 c Ammonium  (cytosol)
   Genes: WP_004088475

465. h2o c+met L c→2obut c+nh4 c+ch4s c (METGL__cytop), EC 4.4.1.11
   met L c L-Methionine + h2o c H2O H2O → 2obut c 2-Oxobutanoate + nh4 c Ammonium + ch4s c Methanethiol CH4S  (cytosol)
   Genes: WP_004088196

466. atp c+met L c+trnamet c→amp c+mettrna c+ppi c (METTRS__cytop), EC 6.1.1.10
   met L c L-Methionine + atp c ATP C10H12N5O13P3 + trnamet c TRNA(Met) → amp c AMP C10H12N5O7P + ppi c Diphosphate + mettrna c L-Methionyl-tRNA (Met)  (cytosol)
   Genes: WP_004088816 or WP_004089641

467. 10fthf c+mettrna c→fmettrna c+h c+thf c (FMETTRS__cytop), EC 2.1.2.9
   mettrna c L-Methionyl-tRNA (Met) + 10fthf c 10-Formyltetrahydrofolate → h c H+ + thf c 5,6,7,8-Tetrahydrofolate + fmettrna c N-Formylmethionyl-tRNA  (cytosol)
   Genes: WP_004089641

468. amet c+dtbt c+s c→btn c+dad 5 c+h c+met L c (BTS4__cytop), EC 2.8.1.6
   dtbt c Dethiobiotin + amet c S-Adenosyl-L-methionine + s c Sulfur → h c H+ + btn c Biotin + met L c L-Methionine + dad 5 c 5'-Deoxyadenosine  (cytosol)
   Genes: WP_004087148

469. 2dmmql8 c+amet c→ahcys c+h c+mql8 c (AMMQLT8__cytop), EC 2.1.1.163
   2dmmql8 c 2-Demethylmenaquinol 8 + amet c S-Adenosyl-L-methionine → ahcys c S-Adenosyl-L-homocysteine + mql8 c Menaquinol 8 + h c H+  (cytosol)
   Genes: WP_004089034

470. amet c+2dmmq7 c→ahcys c+h c+mqn7 c (MQNS__cytop)
   2dmmq7 c 2 Demethylmenaquinone 7 C45H62O2 + amet c S-Adenosyl-L-methionine → ahcys c S-Adenosyl-L-homocysteine + h c H+ + mqn7_c_Menaquinone 7 C46H64O2  (cytosol)
   Genes: WP_004089034

471. lac L c+mqn7 c→pyr c+mql7 c (L_LACD3_1__cytop)
   mqn7_c_Menaquinone 7 C46H64O2 + lac L c L-Lactate → mql7_c_Menaquinol 7 C46H66O2 + pyr c Pyruvate  (cytosol)
   Genes: WP_004089665

472. amet c+nadph c+tyr L c→4crsol c+dad 5 c+dhgly c+h c+met L c+nadp c (TYRL__cytop), EC 4.1.99.19
   tyr L c L-Tyrosine + nadph c Nicotinamide adenine dinucleotide phosphate - reduced + amet c S-Adenosyl-L-methionine → h c H+ + nadp c Nicotinamide adenine dinucleotide phosphate + dhgly c Dehydroglycine + met L c L-Methionine + 4crsol c P-Cresol + dad 5 c 5'-Deoxyadenosine  (cytosol)
   Genes: WP_004090471

473. r5p c+ura c⇌h2o c+psd5p c (YUMPS__cytop)
   r5p c Alpha-D-Ribose 5-phosphate + ura c Uracil ⇌ psd5p c Pseudouridine 5 phosphate C9H11N2O9P + h2o c H2O H2O  (cytosol)
   Genes: (WP_012382429 and WP_004090661) or WP_004090661

474. nadph c+2.0no c+2.0o2 c→h c+nadp c+2.0no3 c (NODOy__cytop), EC 1.14.12.17
   nadph c Nicotinamide adenine dinucleotide phosphate - reduced + 2 no c Nitric oxide + 2 o2 c O2 O2 → h c H+ + nadp c Nicotinamide adenine dinucleotide phosphate + 2 no3 c Nitrate  (cytosol)
   Genes: WP_004087135

475. nadph c+selcys c→ala L c+nadp c+seln c (SELCYSLY3__cytop)
   nadph c Nicotinamide adenine dinucleotide phosphate - reduced + selcys c Selenocysteine → nadp c Nicotinamide adenine dinucleotide phosphate + seln c Selenide + ala L c L-Alanine  (cytosol)
   Genes: WP_004089067

476. nadph c+fol c→dhf c+nadp c (FOLR2__cytop), EC 1.5.1.3
   nadph c Nicotinamide adenine dinucleotide phosphate - reduced + fol c Folate → nadp c Nicotinamide adenine dinucleotide phosphate + dhf c 7,8-Dihydrofolate  (cytosol)
   Genes: WP_004091064

477. cdpdhdecg c+glyc3p c→cmp c+h c+pgp160 c (PGSA160__cytop), EC 2.7.8.5
   cdpdhdecg c CDP-1,2-dihexadecanoylglycerol + glyc3p c Glycerol 3-phosphate → h c H+ + cmp c CMP C9H12N3O8P + pgp160 c Phosphatidylglycerophosphate (dihexadecanoyl, n-C16:0)  (cytosol)
   Genes: WP_004089556

478. cdpdhdec9eg c+glyc3p c→cmp c+h c+pgp161 c (PGSA161__cytop), EC 2.7.8.5
   cdpdhdec9eg c CDP-1,2-dihexadec-9-enoylglycerol + glyc3p c Glycerol 3-phosphate → h c H+ + cmp c CMP C9H12N3O8P + pgp161 c Phosphatidylglycerophosphate (dihexadec-9-enoyl, n-C16:1)  (cytosol)
   Genes: WP_004089556

479. cdpdtdec7eg c+glyc3p c→cmp c+h c+pgp141 c (PGSA141__cytop)
   glyc3p c Glycerol 3-phosphate + cdpdtdec7eg c CDP-1,2-ditetradec-7-enoylglycerol → h c H+ + cmp c CMP C9H12N3O8P + pgp141 c Phosphatidylglycerophosphate (ditetradec-7-enoyl, n-C14:1)  (cytosol)
   Genes: WP_004089556